Ethylene biosynthesis, methionine => ethylene in an organism or community that the file does not name
Subsystem of kegg_model (ArnaudBelcour/kegg2bipartitegraph), a genome-scale metabolic model of an organism or community that the file does not name. It holds 3 reactions and 4 genes.

1. S-adenosyl-L-methionine methylthioadenosine-lyase (1-aminocyclopropane-1-carboxylate-forming) (R00179)
   S-Adenosyl-L-methionine => 1-Aminocyclopropane-1-carboxylate + 5'-Methylthioadenosine  (cytosol)
   Genes: K01762 or K20772

2. 1-aminocyclopropane-1-carboxylate oxygenase (ethylene-forming) (R07214)
   1-Aminocyclopropane-1-carboxylate + Ascorbate + Oxygen => Ethylene + Cyanide ion + Dehydroascorbate + CO2 + 2 H2O  (cytosol)
   Genes: K05933

3. ATP:L-methionine S-adenosyltransferase (R00177)
   Orthophosphate + Diphosphate + S-Adenosyl-L-methionine => ATP + L-Methionine + H2O  (cytosol)
   Genes: K00789